AGORA2 Aggregatibacter aphrophilus ATCC 33389: Squalene and cholesterol synthesis
Organism: Aggregatibacter aphrophilus ATCC 33389
3 reactions and 4 genes.

reaction | equation | compartment | EC | gene rule | PMID
DPMVDc: Diphosphomevalonate Decarboxylase, Cytosol | (R)-5-Diphosphomevalonate + ATP → ADP + CO2 + Isopentenyl diphosphate + phosphate | cytosol | - | hemE [WP_005703553.1] | -
FDPDPL: (2E,6E)-farnesyl-diphosphate diphosphate-lyase(alpha-farnesene-forming) | Farnesyl diphosphate ⇌ alpha-Farnesene + Diphosphate | cytosol | - | aroC [WP_005703664.1] or ATCC33389_RS04125 | -
MEVK1c: Mevalonate Kinase (ATP) Cytosol | ATP + (R)-mevalonate → (R)-5-phosphonatomevalonate(3-) + ADP + H+ | cytosol | - | ATCC33389_RS06375 | -